Alanine, aspartate and glutamate metabolism in Micavibrio aeruginosavorus (strain ARL-13)
Subsystem of Path2Models BMID000000140406, a genome-scale metabolic model of Micavibrio aeruginosavorus (strain ARL-13). It holds 26 reactions and 31 genes.
The model assigns no subsystems; reactions are grouped by the KEGG pathway of their KEGG reaction, so a group may be only a fragment of its pathway. Arrows are two-way because the pipeline did not curate directions.

1. N6-(1,2-dicarboxyethyl)AMP AMP-lyase (fumarate-forming) (MNXR514_i), EC 4.3.2.2
   AMP + fumarate(2-) ⇌ N(6)-(1,2-dicarboxylatoethyl)-AMP(4-)  (intracellular)
   Genes: MICA_1784 or MetaCyc_GJBW_1783_MONOMER
   KEGG R01083

2. IMP:L-aspartate ligase (GDP-forming) (MNXR54990_i), EC 6.3.4.4
   H(+) + IMP(2-) + L-aspartate(1-) + GTP ⇌ 2 H(+) + GDP(2-) + N(6)-(1,2-dicarboxylatoethyl)-AMP(4-) + phosphate  (intracellular)
   Genes: MICA_524 or MetaCyc_GJBW_524_MONOMER
   KEGG R01135

3. hydrogen-carbonate:L-glutamine amido-ligase (ADP-forming, carbamate-phosphorylating) (MNXR33037_i), EC 6.3.5.5
   H2O + 2 ATP + L-glutamine zwitterion + bicarbonate ⇌ 2 H(+) + carbamoyl phosphate(2-) + 2 ADP + L-glutamate + phosphate  (intracellular)
   Genes: MICA_1587 or MICA_1589 or MetaCyc_GJBW_1586_MONOMER or MetaCyc_GJBW_1588_MONOMER
   KEGG R00575

4. carbamoyl-phosphate:L-aspartate carbamoyltransferase (MNXR856_i), EC 2.1.3.2
   H(+) + N-carbamoyl-L-aspartate(2-) + phosphate ⇌ carbamoyl phosphate(2-) + L-aspartate(1-)  (intracellular)
   Genes: MICA_1941 or MetaCyc_GJBW_1939_MONOMER
   KEGG R01397

5. L-aspartate:L-glutamine amido-ligase (AMP-forming) (MNXR33036_i), EC 6.3.5.4
   H2O + ATP + L-glutamine zwitterion + L-aspartate(1-) ⇌ H(+) + diphosphate(3-) + AMP + L-asparagine zwitterion + L-glutamate  (intracellular)
   Genes: MICA_1008 or MICA_1023 or MetaCyc_GJBW_1008_MONOMER or MetaCyc_GJBW_1023_MONOMER
   KEGG R00578

6. L-aspartate:ammonia ligase (AMP-forming) (MNXR844_i), EC 6.3.1.1, 6.3.5.4
   H(+) + diphosphate(3-) + AMP + L-asparagine zwitterion ⇌ NH4(+) + ATP + L-aspartate(1-)  (intracellular)
   Genes: MICA_1008 or MICA_1023 or MetaCyc_GJBW_1008_MONOMER or MetaCyc_GJBW_1023_MONOMER
   KEGG R00483

7. L-Aspartate:2-oxoglutarate aminotransferase (MNXR32641_i), EC 2.6.1.1
   oxaloacetate + L-glutamate ⇌ 2-oxoglutarate + L-aspartate(1-)  (intracellular)
   Genes: MICA_1604
   KEGG R00355

8. L-glutamate:NAD+ oxidoreductase (deaminating) (MNXR32818_i), EC 1.4.1.2, 1.4.1.3, 1.4.1.4
   H2O + NAD(+) + L-glutamate ⇌ H(+) + NADH(2-) + NH4(+) + 2-oxoglutarate  (intracellular)
   Genes: MICA_264 or MICA_1608 or MICA_1604 or MetaCyc_GJBW_264_MONOMER
   KEGG R00243

9. L-Glutamate:NADP+ oxidoreductase (deaminating) (MNXR33333_i), EC 1.4.1.13, 1.4.1.2, 1.4.1.3, 1.4.1.4
   H2O + NADP(+) + L-glutamate ⇌ H(+) + NH4(+) + 2-oxoglutarate + NADPH  (intracellular)
   Genes: MICA_1608 or MICA_1604 or MICA_264 or MetaCyc_GJBW_1607_MONOMER
   KEGG R00248

10. L-glutamate:NAD+ oxidoreductase (transaminating) (MNXR31608_i), EC 1.4.1.14
   H(+) + NADH(2-) + 2-oxoglutarate + L-glutamine zwitterion ⇌ NAD(+) + 2 L-glutamate  (intracellular)
   Genes: MICA_1604 or MICA_1608 or MICA_264 or MICA_1008 or MICA_1023
   KEGG R00093

11. L-Glutamate:ammonia ligase (ADP-forming) (MNXR32767_i), EC 6.3.1.2
   H(+) + L-glutamine zwitterion + ADP + phosphate ⇌ NH4(+) + ATP + L-glutamate  (intracellular)
   Genes: MICA_1387 or MetaCyc_GJBW_1386_MONOMER
   KEGG R00253

12. (S)-1-pyrroline-5-carboxylate:NAD+ oxidoreductase (MNXR32068_i), EC 1.5.1.-, 1.5.1.12
   2 H2O + (S)-1-pyrroline-5-carboxylate + NAD(+) ⇌ H(+) + NADH(2-) + L-glutamate  (intracellular)
   Genes: MICA_209 or MetaCyc_GJBW_209_MONOMER
   KEGG R00707

13. (S)-1-pyrroline-5-carboxylate:NADP+ oxidoreductase (MNXR32829_i), EC 1.5.1.12
   2 H2O + (S)-1-pyrroline-5-carboxylate + NADP(+) ⇌ H(+) + NADPH + L-glutamate  (intracellular)
   Genes: MICA_209
   KEGG R00708

14. L-glutamine:D-fructose-6-phosphate isomerase (deaminating) (MNXR37162_i), EC 2.6.1.16
   L-glutamine zwitterion + beta-D-fructofuranose 6-phosphate(2-) ⇌ 2-ammonio-2-deoxy-D-glucopyranose 6-phosphate(1-) + L-glutamate  (intracellular)
   Genes: MICA_2394 or MICA_1131 or MetaCyc_GJBW_2391_MONOMER
   KEGG R00768

15. L-Glutamine amidohydrolase (MNXR32746_i), EC 1.4.1.13, 1.4.7.1, 3.5.1.2, 3.5.1.38, 4.3.3.6, 6.3.5.4, 6.3.5.5
   H2O + L-glutamine zwitterion ⇌ NH4(+) + L-glutamate  (intracellular)
   Genes: MICA_1387 or MetaCyc_GJBW_1008_MONOMER or MetaCyc_GJBW_1023_MONOMER or MetaCyc_GJBW_1586_MONOMER or MetaCyc_GJBW_1588_MONOMER
   KEGG R00256

16. L-Glutamate:NADP+ oxidoreductase (transaminating) (MNXR31609_i), EC 1.4.1.13
   H(+) + 2-oxoglutarate + L-glutamine zwitterion + NADPH ⇌ NADP(+) + 2 L-glutamate  (intracellular)
   Genes: MICA_1604 or MICA_1608 or MICA_264 or MICA_1008 or MICA_1023
   KEGG R00114

17. L-Alanine:2-oxoglutarate aminotransferase (MNXR32635_i), EC 2.6.1.2
   pyruvate + L-glutamate ⇌ 2-oxoglutarate + L-alanine zwitterion  (intracellular)
   Genes: MICA_1377 or MICA_1604
   KEGG R00258

18. 4-aminobutanoate:2-oxoglutarate aminotransferase (MNXR30569_i), EC 2.6.1.19
   4-oxobutanoate + L-glutamate ⇌ 4-aminobutanoate + 2-oxoglutarate  (intracellular)
   Genes: MetaCyc_GJBW_441_MONOMER
   KEGG R01648

19. L-Alanine:NAD+ oxidoreductase (deaminating) (MNXR621_i), EC 1.4.1.1
   H2O + L-alanine zwitterion + NAD(+) ⇌ H(+) + NADH(2-) + NH4(+) + pyruvate  (intracellular)
   Genes: MICA_1377 or MetaCyc_GJBW_1376_MONOMER
   KEGG R00396

20. Succinate-semialdehyde:NAD+ oxidoreductase (MNXR4909_i), EC 1.2.1.16, 1.2.1.24
   2 H(+) + NADH(2-) + succinate(2-) ⇌ 4-oxobutanoate + H2O + NAD(+)  (intracellular)
   Genes: MICA_105
   KEGG R00713

21. Succinate-semialdehyde:NADP+ oxidoreductase (MNXR4910_i), EC 1.2.1.16, 1.2.1.79
   2 H(+) + succinate(2-) + NADPH ⇌ 4-oxobutanoate + H2O + NADP(+)  (intracellular)
   Genes: MICA_105 or MetaCyc_GJBW_105_MONOMER
   KEGG R00714

22. L-Asparagine amidohydrolase (MNXR842_i), EC 3.5.1.1, 3.5.1.38, 3.5.5.4
   NH4(+) + L-aspartate(1-) ⇌ L-asparagine zwitterion + H2O  (intracellular)
   Genes: MICA_1008 or MICA_1023
   KEGG R00485

23. L-Alanine:glyoxylate aminotransferase (MNXR574_i), EC 2.6.1.44
   pyruvate + glycine ⇌ L-alanine zwitterion + glyoxylate  (intracellular)
   Genes: MICA_1377
   KEGG R00369

24. L-alanine:oxaloacetate aminotransferase (MNXR14595_i), EC 2.6.1.12
   pyruvate + L-aspartate(1-) ⇌ L-alanine zwitterion + oxaloacetate  (intracellular)
   Genes: MICA_1377
   KEGG R00400

25. L-Citrulline:L-aspartate ligase (AMP-forming) (MNXR783_i), EC 6.3.4.5
   H(+) + diphosphate(3-) + AMP + (N(omega)-L-arginino)succinate(1-) ⇌ L-citrulline zwitterion + ATP + L-aspartate(1-)  (intracellular)
   KEGG R01954

26. 2-(Nomega-L-arginino)succinate arginine-lyase (fumarate-forming) (MNXR782_i), EC 4.3.2.1
   L-argininium(1+) + fumarate(2-) ⇌ (N(omega)-L-arginino)succinate(1-)  (intracellular)
   KEGG R01086

Genes: MICA_1784, MetaCyc_GJBW_1783_MONOMER, MICA_524, MetaCyc_GJBW_524_MONOMER, MICA_1587, MICA_1589, MetaCyc_GJBW_1586_MONOMER, MetaCyc_GJBW_1588_MONOMER, MICA_1941, MetaCyc_GJBW_1939_MONOMER, MICA_1008, MICA_1023, MetaCyc_GJBW_1008_MONOMER, MetaCyc_GJBW_1023_MONOMER, MICA_1604, MICA_1377, MetaCyc_GJBW_1376_MONOMER, MICA_105, MetaCyc_GJBW_105_MONOMER, MICA_264, MICA_1608, MetaCyc_GJBW_264_MONOMER, MetaCyc_GJBW_1607_MONOMER, MICA_1387, MetaCyc_GJBW_1386_MONOMER, MICA_209, MetaCyc_GJBW_209_MONOMER, MICA_2394, MICA_1131, MetaCyc_GJBW_2391_MONOMER, MetaCyc_GJBW_441_MONOMER